Bacteroides_thetaiotaomicron_VPI-5482_SEED_model (Waschina/gapseqEval), a genome-scale metabolic model of Bacteroides thetaiotaomicron: subsystems with one or two reactions
The model file names no subsystems; reactions are grouped by the subsystem or pathway that their identifiers have in BiGG, VMH, KEGG or MetaCyc, so a group may be only a fragment of its pathway.

methylglyoxal degradation VI
1. Propane 1 2 diol NAD plus oxidoreductase, EC 1.1.1.77
   NAD + (R)-1,2-Propanediol <-> NADH + H+ + D-Lactaldehyde  (cytosol_0)
   Genes: fig|226186.12.peg.3829

Limonene and pinene degradation
1. trans-2-Methyl-5-isopropylhexa-2,5-dienal dehydrogenase, EC 1.2.1.-
   H2O + NAD + trans-2-Methyl-5-isopropylhexa-2,5-dienal <-> NADH + 2 H+ + trans-2-Methyl-5-isopropylhexa-2,5-dienoic acid  (cytosol_0)
   Genes: fig|226186.12.peg.3695
2. cis-2-Methyl-5-isopropylhexa-2,5-dienal dehydrogenase, EC 1.2.1.-
   H2O + NAD + cis-2-Methyl-5-isopropylhexa-2,5-dienal <-> NADH + 2 H+ + cis-2-Methyl-5-isopropylhexa-2,5-dienoic acid  (cytosol_0)
   Genes: fig|226186.12.peg.3695

superpathway of purines degradation in plants
1. Guanosine aminohydrolase, EC 3.5.4.15
   H2O + H+ + Guanosine <-> NH3 + Xanthosine  (cytosol_0)
   Genes: fig|226186.12.peg.1412

superpathway of (Kdo)2-lipid A biosynthesis
1. D arabinose 5 phosphate aldose ketose isomerase, EC 5.3.1.13
   D-Arabinose5-phosphate <-> D-Ribulose5-phosphate  (cytosol_0)
   Genes: fig|226186.12.peg.4171 or fig|226186.12.peg.3292

Biosynthesis of 12-, 14- and 16-membered macrolides
1. dTDP 3 dimethylamino 3 4 6 trideoxy alpha D glucopyranose 10 deoxymethynolide 3 dimethylamino 4 6 dideoxy alpha D glucosyltransferase, EC 2.4.1.277
   dTDP-D-desosamine + 10-Deoxymethynolide <-> dTDP + YC-17  (cytosol_0)
   Genes: fig|226186.12.peg.3081
2. dTDP 3 dimethylamino 3 4 6 trideoxy alpha D glucopyranose narbonolide 3 dimethylamino 4 6 dideoxy alpha D glucosyltransferase, EC 2.4.1.277
   dTDP-D-desosamine + Narbonolide <-> dTDP + Narbomycin  (cytosol_0)
   Genes: fig|226186.12.peg.3081

Phosphonate and phosphinate metabolism
1. CTP:ethanolamine-phosphate cytidylyltransferase, EC 2.7.7.14
   CTP + Ciliatine <-> PPi + H+ + CMPciliatine  (cytosol_0)
   Genes: fig|226186.12.peg.2063
2. (2-Aminoethyl)phosphonate:pyruvate aminotransferase, EC 2.6.1.37
   Pyruvate + Ciliatine <-> L-Alanine + Phosphonoacetaldehyde  (cytosol_0)
   Genes: fig|226186.12.peg.1761

2-deoxy-D-glucose 6-phosphate degradation
1. 2-deoxy-D-gluconate 3-dehydrogenase, EC 1.1.1.125
   NAD + 2-Deoxy-D-gluconate <-> NADH + H+ + 3-Dehydro-2-deoxy-D-gluconate  (cytosol_0)
   Genes: fig|226186.12.peg.3293

pyruvate fermentation to opines
1. N D 1 carboxyethyl beta alanine NAD plus oxidoreductase beta alanine forming, EC 1.5.1.26
   H2O + NAD + beta-Alanopine <-> NADH + Pyruvate + H+ + beta-Alanine  (cytosol_0)
   Genes: fig|226186.12.peg.2105

Carbon fixation pathways in prokaryotes
1. 3S citryl CoA oxaloacetate lyase acetyl CoA forming, EC 4.1.3.34
   (3S)-Citryl-CoA <-> Acetyl-CoA + Oxaloacetate + H+  (cytosol_0)
   Genes: fig|226186.12.peg.785
2. Succinate:(acceptor) oxidoreductase, EC 1.3.99.1
   Fumarate + FADH2 -> FAD + Succinate + H+  (cytosol_0)
   Genes: fig|226186.12.peg.3112 and unknown gene and fig|226186.12.peg.3113

L-proline biosynthesis II (from arginine)
1. L-Citrulline N5-carbamoyldihydrolase, EC 3.5.1.20
   H2O + 2 H+ + Citrulline <-> CO2 + NH3 + Ornithine  (cytosol_0)
   Genes: fig|226186.12.peg.2147 or fig|226186.12.peg.1285

Steroid biosynthesis
1. rxn07312, EC 2.1.1.41
   S-Adenosyl-L-methionine + Cycloartenol <-> S-Adenosyl-homocysteine + H+ + 24-Methylenecycloartanol  (cytosol_0)
   Genes: fig|226186.12.peg.2104
2. S-Adenosyl-L-methionine:zymosterol C-methyltransferase, EC 2.1.1.41
   S-Adenosyl-L-methionine + Zymosterol <-> S-Adenosyl-homocysteine + H+ + Fecosterol  (cytosol_0)
   Genes: fig|226186.12.peg.2104

fructan biosynthesis
1. sucrose sucrose 1 beta D fructosyltransferase, EC 2.4.1.99
   2 Sucrose <-> D-Glucose + 1F-beta-D-Fructosylsucrose  (cytosol_0)
   Genes: fig|226186.12.peg.1965

citrate lyase activation
1. ATP 3 dephospho CoA 5 triphosphoribosyltransferase, EC 2.4.2.52, 2.7.8.25
   ATP + Dephospho-CoA <-> Adenine + 2'-(5''-triphosphoribosyl)-3'-dephospho-CoA  (cytosol_0)
   Genes: fig|226186.12.peg.2838

Clavulanic acid biosynthesis
1. rxn03762, EC 2.5.1.66
   L-Arginine + Glyceraldehyde3-phosphate <-> Phosphate + H+ + L-N2-(2-Carboxyethyl)arginine  (cytosol_0)
   Genes: fig|226186.12.peg.2057

Arachidonic acid metabolism
1. Glutathione: 15-HPETE oxidoreductase, EC 1.11.1.9
   2 GSH + 15(S)-HPETE <-> H2O + Oxidized glutathione + 15(S)-HETE  (cytosol_0)
   Genes: fig|226186.12.peg.4036
2. Glutathione: 5-HPETE oxidoreductase, EC 1.11.1.9
   2 GSH + 5(S)-HPETE <-> H2O + Oxidized glutathione + 5-HETE  (cytosol_0)
   Genes: fig|226186.12.peg.4036

Ether lipid metabolism
1. rxn07261, EC 2.7.8.1
   CMP + 2 H+ + Plasmenylethanolamine <-> CDPethanolamine + 1-Alkenyl-2-acylglycerol  (cytosol_0)
   Genes: fig|226186.12.peg.3518
2. CDPethanolamine 1 alkyl 2 acylglycerol ethanolaminephosphotransferase, EC 2.7.8.1
   CDPethanolamine + 1-Alkyl-2-acylglycerol <-> CMP + 2 H+ + 1-Alkyl-2-acylglycerophosphoethanolamine  (cytosol_0)
   Genes: fig|226186.12.peg.3518

Cyanoamino acid metabolism
1. formamide hydro lyase cyanide forming, EC 2.7.1.59, 4.2.1.66, 5.1.3.8
   Formamide <-> H2O + HCN  (cytosol_0)
   Genes: fig|226186.12.peg.486
2. (Z)-phenylacetaldehyde-oxime hydro-lyase, EC 4.99.1.7
   (Z)-Phenylacetaldehyde oxime <-> H2O + Benzyl cyanide  (cytosol_0)
   Genes: fig|226186.12.peg.4166

Lipoic acid metabolism
1. ATP:lipoate adenylyltransferase, EC 2.7.7.63
   ATP + Lipoate <-> PPi + Lipoyl-AMP  (cytosol_0)
   Genes: fig|226186.12.peg.309

succinoglycan biosynthesis
1. UDP galactose:undecaprenyl-phosphate galactose phosphotransferase, EC 2.7.8.6
   UDP-galactose + Undecaprenylphosphate <-> UMP + alpha-D-Galactosyl-diphosphoundecaprenol  (cytosol_0)
   Genes: fig|226186.12.peg.523

Indole alkaloid biosynthesis
1. S Adenosyl L methionine 16 methoxy 2 3 dihydro 3 hydroxytabersonine N methyltransferase, EC 2.1.1.99
   S-Adenosyl-L-methionine + 16-Methoxy-2,3-dihydro-3-hydroxytabersonine <-> S-Adenosyl-homocysteine + H+ + Deacetoxyvindoline  (cytosol_0)
   Genes: fig|226186.12.peg.713

superpathway of chorismate metabolism
1. GTP 7,8-8,9-dihydrolase, EC 3.5.4.16
   H2O + GTP -> Formate + H+ + 7,8-Dihydroneopterin 3'-triphosphate  (cytosol_0)
   Genes: fig|226186.12.peg.3996
2. 1,4-dihydroxy-2-naphthoate octaprenyltransferase, EC 2.5.1.74
   1-4-Dihydroxy-2-naphthoate + Farnesylfarnesylgeraniol -> CO2 + PPi + 2-Demethylmenaquinol 8  (cytosol_0)
   Genes: unknown gene

Polycyclic aromatic hydrocarbon degradation
1. rxn03921, EC 1.2.1.-
   H2O + NAD + 1-Hydroxy-2-naphthaldehyde <-> NADH + 2 H+ + 1-Hydroxy-2-naphthoate  (cytosol_0)
   Genes: fig|226186.12.peg.3695
2. 2 formylbenzoate NAD plus oxidoreductase, EC 1.2.1.78
   H2O + NAD + o-Formylbenzoic acid <-> NADH + 2 H+ + Phthalate  (cytosol_0)
   Genes: fig|226186.12.peg.3695

Phenylpropanoid biosynthesis
1. beta-D-Glucosyl-2-coumarinate glucohydrolase, EC 3.2.1.21
   H2O + beta-D-Glucosyl-2-coumarinate <-> D-Glucose + 2-Coumarinate  (cytosol_0)
   Genes: fig|226186.12.peg.4139 or fig|226186.12.peg.458 or fig|226186.12.peg.2494 or fig|226186.12.peg.2901 or fig|226186.12.peg.3658

Nitrogen metabolism
1. ammonia NAD plus oxidoreductase, EC 1.7.1.10, 1.7.99.1
   H2O + NAD + NH3 <-> NADH + 2 H+ + Hydroxylamine  (cytosol_0)
   Genes: fig|226186.12.peg.702
2. ammonia:ferricytochrome-c oxidoreductase, EC 1.7.2.2
   2 H2O + NH3 + 6 Cytochrome c3+ <-> 8 H+ + Nitrite + 6 Cytochrome c2+  (cytosol_0)
   Genes: fig|226186.12.peg.1450

Butanoate metabolism
1. Acetoin racemase, EC 5.1.2.4
   ACTN <-> (S)-Acetoin  (cytosol_0)
   Genes: fig|226186.12.peg.4011
2. Acetoacetate:CoA ligase (AMP-forming), EC 6.2.1.16
   ATP + CoA + Acetoacetate -> PPi + AMP + H+ + Acetoacetyl-CoA  (cytosol_0)
   Genes: (fig|226186.12.peg.2218 or fig|226186.12.peg.2829 or fig|226186.12.peg.698 or fig|226186.12.peg.1252 or fig|226186.12.peg.3611) and unknown gene

rubber biosynthesis
1. Farnesyl diphosphate Isopentenyl diphosphate farnesyl cistransferase, EC 2.5.1.-
   Isopentenyldiphosphate + Farnesyldiphosphate -> PPi + H+ + trans,trans,cis-Geranylgeranyl diphosphate  (cytosol_0)
   Genes: fig|226186.12.peg.3787

sophoraflavanone G biosynthesis
1. dimethylallyl-diphosphate:leachianone-G 2''-dimethylallyltransferase, EC 2.5.1.71
   DMAPP + Leachianone G <-> PPi + H+ + Sophoraflavanone G  (cytosol_0)
   Genes: fig|226186.12.peg.4270 or fig|226186.12.peg.4399
2. dimethylallyl-diphosphate:naringenin 8-dimethylallyltransferase, EC 2.5.1.70
   DMAPP + Naringenin <-> PPi + H+ + Flavaprenin  (cytosol_0)
   Genes: fig|226186.12.peg.2067 or fig|226186.12.peg.2066

Polyketide sugar unit biosynthesis
1. dTDP-4-oxo-2,6-dideoxy-D-glucose 3,5-epimerase, EC 5.1.3.-
   dTDP-4-oxo-2,6-dideoxy-D-glucose <-> dTDP-4-oxo-2,6-dideoxy-L-mannose  (cytosol_0)
   Genes: fig|226186.12.peg.379 or fig|226186.12.peg.1374 or fig|226186.12.peg.602

heterolactic fermentation
1. rxn11040, EC 1.1.1.343, 1.1.1.44
   NAD + 6-Phospho-D-gluconate <-> NADH + CO2 + D-Ribulose5-phosphate  (cytosol_0)
   Genes: fig|226186.12.peg.1248

superpathway of phospholipid biosynthesis II (plants)
1. CTP:N-methylethanolamine-phosphate cytidylyltransferase, EC 2.7.7.57
   CTP + N-Methylethanolamine phosphate <-> PPi + CDP-N-methylethanolamine  (cytosol_0)
   Genes: fig|226186.12.peg.3987

ATP biosynthesis
1. F1 ATPase, EC 3.6.3.14, 7.1.2.2
   ADP [cytosol_0] + Phosphate [cytosol_0] + 4 H+ [extracellular_0] <-> H2O [cytosol_0] + ATP [cytosol_0] + 3 H+ [cytosol_0]
   Genes: unknown genes and fig|226186.12.peg.734 and fig|226186.12.peg.726 and fig|226186.12.peg.733 and fig|226186.12.peg.728 and unknown genes and fig|226186.12.peg.727

Biotin metabolism
1. 6 Carboxyhexanoyl CoA L alanine C carboxyhexanoyltransferase decarboxylating, EC 2.3.1.47
   L-Alanine + H+ + Pimeloyl-CoA -> CoA + CO2 + 8-Amino-7-oxononanoate  (cytosol_0)
   Genes: fig|226186.12.peg.1475
2. S-Adenosyl-L-methionine:8-amino-7-oxononanoate aminotransferase, EC 2.6.1.62
   S-Adenosyl-L-methionine + 8-Amino-7-oxononanoate <-> 7-8-Diaminononanoate + S-Adenosyl-4-methylthio-2-oxobutanoate  (cytosol_0)
   Genes: fig|226186.12.peg.1474

Stilbenoid, diarylheptanoid and gingerol biosynthesis
1. Malonyl-CoA:cinnamoyl-CoA malonyltransferase (cyclizing), EC 2.3.1.146
   3 H+ + 3 Malonyl-CoA + Cinnamoyl-CoA <-> 4 CoA + 4 CO2 + Pinosylvin  (cytosol_0)
   Genes: fig|226186.12.peg.3775

D-Alanine metabolism
1. alanine racemase, EC 5.1.1.1
   L-Alanine <-> D-Alanine  (cytosol_0)
   Genes: fig|226186.12.peg.4166
2. D-AlanineD-Alanine ligase (ADP-forming), EC 6.3.2.4
   2 D-Alanine + ATP -> Ala-Ala + Phosphate + ADP + H+  (cytosol_0)
   Genes: unknown gene

Caprolactam degradation
1. Cyclohexylamine:oxygen oxidoreductase (deaminating), EC 1.4.3.12
   H2O + O2 + Cyclohexanamine <-> NH3 + H2O2 + Cyclohexanone  (cytosol_0)
   Genes: fig|226186.12.peg.3245

superpathway of methylglyoxal degradation
1. D-lactate dehydrogenase, EC 1.1.-.-, 1.1.2.4, 1.1.5.-
   D-Lactate + Ubiquinone-8 -> Pyruvate + Ubiquinol-8  (cytosol_0)
   Genes: fig|226186.12.peg.1610

aerobic respiration I (cytochrome c)
1. dihydronicotinamide adenine dinucleotide coenzyme Q reductase, EC 1.6.5.2, 1.6.5.3, 1.6.5.9
   NADH + H+ + Ubiquinone-8 -> NAD + Ubiquinol-8  (cytosol_0)
   Genes: fig|226186.12.peg.1570
2. fumarate reductase complex ie FRD involved in anaerobic respiration repressed in aerobic respiration, EC 1.3.5.1, 1.3.99.1
   Succinate + Ubiquinone-8 <-> Fumarate + Ubiquinol-8  (cytosol_0)
   Genes: fig|226186.12.peg.3112 or (fig|226186.12.peg.3113 and fig|226186.12.peg.3112)

lactose degradation II
1. 3-Ketolactose galactohydrolase, EC 3.2.1.23
   H2O + 3-Ketolactose <-> beta-D-Glucose + 3-Keto-beta-D-galactose  (cytosol_0)
   Genes: fig|226186.12.peg.773 or fig|226186.12.peg.3577 or fig|226186.12.peg.2721 or fig|226186.12.peg.4219 or fig|226186.12.peg.1010 or fig|226186.12.peg.1009 or fig|226186.12.peg.4223 or fig|226186.12.peg.1000 or fig|226186.12.peg.4218 or fig|226186.12.peg.4248 or fig|226186.12.peg.1013 or fig|226186.12.peg.3360 or fig|226186.12.peg.3407 or fig|226186.12.peg.1815 or fig|226186.12.peg.3153 or fig|226186.12.peg.3177 or fig|226186.12.peg.461 or fig|226186.12.peg.1664 or fig|226186.12.peg.3019 or fig|226186.12.peg.2254 or fig|226186.12.peg.3359 or fig|226186.12.peg.3241 or fig|226186.12.peg.4112 or fig|226186.12.peg.2255 or fig|226186.12.peg.1824 or fig|226186.12.peg.4312 or fig|226186.12.peg.4765 or fig|226186.12.peg.4748 or fig|226186.12.peg.2969

acetoin degradation
1. acetyl CoA acetoin O acetyltransferase, EC 2.3.1.190
   NAD + CoA + ACTN <-> NADH + Acetyl-CoA + H+ + Acetaldehyde  (cytosol_0)
   Genes: fig|226186.12.peg.312 and fig|226186.12.peg.308 and fig|226186.12.peg.310 and fig|226186.12.peg.312

Carotenoid biosynthesis
1. violaxanthin-neoxanthin isomerase (epoxide-opening), EC 5.3.99.9
   Violaxanthin <-> Neoxanthin  (cytosol_0)
   Genes: fig|226186.12.peg.1701 or fig|226186.12.peg.1129
2. violaxanthin neoxanthin isomerase epoxide opening, EC 5.3.99.9
   9'-cis-Neoxanthin <-> 9-cis-Violaxanthin  (cytosol_0)
   Genes: fig|226186.12.peg.1129 or fig|226186.12.peg.1701

Benzoate degradation
1. 4-Carboxymuconolactone carboxy-lyase, EC 4.1.1.44
   H+ + 4-Carboxymuconolactone -> CO2 + 3-oxoadipate-enol-lactone  (cytosol_0)
   Genes: fig|226186.12.peg.1426

Zeatin biosynthesis
1. 2-Isopentenyl-diphosphate:ATP delta2-isopentenyltransferase, EC 2.5.1.-, 2.5.1.112
   ATP + DMAPP <-> PPi + H+ + Isopentenyl-ATP  (cytosol_0)
   Genes: fig|226186.12.peg.3706
2. 2-Isopentenyl-diphosphate:ADP delta2-isopentenyltransferase, EC 2.5.1.-, 2.5.1.112
   ADP + DMAPP <-> PPi + H+ + Isopentenyl-ADP  (cytosol_0)
   Genes: fig|226186.12.peg.3706

long-chain fatty acid activation
1. acyl coenzyme A ligase, EC 6.2.1.3
   ATP + CoA + ocdca -> PPi + AMP + H+ + strcoa  (cytosol_0)
   Genes: fig|226186.12.peg.3611 or fig|226186.12.peg.698 or fig|226186.12.peg.1252 or fig|226186.12.peg.2829 or fig|226186.12.peg.2218
2. acyl coenzyme A ligase, EC 6.2.1.3
   ATP + CoA + Myristic acid -> PPi + AMP + H+ + Myristoyl-CoA  (cytosol_0)
   Genes: fig|226186.12.peg.3611 or fig|226186.12.peg.698 or fig|226186.12.peg.1252 or fig|226186.12.peg.2829 or fig|226186.12.peg.2218

L-lysine biosynthesis V
1. rxn04658, EC 1.2.1.-
   NADPH + H+ + N2-Acetyl-L-aminoadipyl-delta-phosphate -> NADP + Phosphate + N2-Acetyl-L-aminoadipate semialdehyde  (cytosol_0)
   Genes: fig|226186.12.peg.3695

Sesquiterpenoid and triterpenoid biosynthesis
1. 2E 6E farnesyl diphosphate lyase 3E 6E alpha farnesene forming, EC 4.2.3.46
   Farnesyldiphosphate <-> PPi + H+ + alpha-Farnesene  (cytosol_0)
   Genes: fig|226186.12.peg.2145

superpathway of cytosolic glycolysis (plants), pyruvate dehydrogenase and TCA cycle
1. 2 Oxoglutarate dehydrogenase complex, EC 1.2.1.M9, 1.2.4.2, 1.8.1.4
   NAD + CoA + 2-Oxoglutarate <-> NADH + CO2 + Succinyl-CoA  (cytosol_0)
   Genes: fig|226186.12.peg.1868 or fig|226186.12.peg.1870

Styrene degradation
1. AMID5, EC 3.5.1.4
   H2O + Acrylamide -> NH3 + Acrylate  (cytosol_0)
   Genes: fig|226186.12.peg.887

sedoheptulose bisphosphate bypass
1. ATP:Sedoheptulose 7-phosphate 1-phosphotransferase, EC 2.7.1.11
   ATP + Sedoheptulose7-phosphate <-> ADP + H+ + Sedoheptulose 1,7-bisphosphate  (cytosol_0)
   Genes: fig|226186.12.peg.3424 or fig|226186.12.peg.2120 or fig|226186.12.peg.1126

Glycosphingolipid biosynthesis - ganglio series
1. D Galactosyl N acetyl D galactosaminyl N acetylneuraminyl D galactosyl D glucosylceramide galactohydrolase, EC 3.2.1.23
   H2O + GM1 <-> Galactose + GM2  (cytosol_0)
   Genes: fig|226186.12.peg.3577 or fig|226186.12.peg.773 or fig|226186.12.peg.1009 or fig|226186.12.peg.1010 or fig|226186.12.peg.4219 or fig|226186.12.peg.2721 or fig|226186.12.peg.1000 or fig|226186.12.peg.4218 or fig|226186.12.peg.4223 or fig|226186.12.peg.3407 or fig|226186.12.peg.1815 or fig|226186.12.peg.3153 or fig|226186.12.peg.3360 or fig|226186.12.peg.1013 or fig|226186.12.peg.4248 or fig|226186.12.peg.3019 or fig|226186.12.peg.1664 or fig|226186.12.peg.461 or fig|226186.12.peg.3177 or fig|226186.12.peg.3241 or fig|226186.12.peg.2254 or fig|226186.12.peg.3359 or fig|226186.12.peg.4112 or fig|226186.12.peg.2255 or fig|226186.12.peg.2969 or fig|226186.12.peg.4748 or fig|226186.12.peg.4765 or fig|226186.12.peg.4312 or fig|226186.12.peg.1824

L-cysteine degradation III
1. 3-mercaptopyruvate:cyanide sulfurtransferase, EC 2.8.1.2
   HCN + Mercaptopyruvate <-> Pyruvate + H+ + Thiocyanate  (cytosol_0)
   Genes: fig|226186.12.peg.1474

pentose phosphate pathway (oxidative branch) I
1. D glucose 6 phosphate NADP plus 1 oxidoreductase, EC 1.1.1.363, 1.1.1.49
   NADP + D-glucose-6-phosphate <-> NADPH + H+ + 6-phospho-D-glucono-1-5-lactone  (cytosol_0)
   Genes: fig|226186.12.peg.1246

Monoterpenoid biosynthesis
1. geranyl-diphosphate diphosphate-lyase [(3R)-linalool-forming], EC 4.2.3.26
   H2O + Geranyldiphosphate <-> PPi + H+ + Linalool  (cytosol_0)
   Genes: fig|226186.12.peg.1121 or fig|226186.12.peg.2214

2'-deoxymugineic acid phytosiderophore biosynthesis
1. S adenosyl L methionine S adenosyl L methionine 3 amino 3 carboxypropyltransferase, EC 2.5.1.43
   3 S-Adenosyl-L-methionine <-> 4 H+ + 3 5-Methylthioadenosine + Nicotianamine  (cytosol_0)
   Genes: fig|226186.12.peg.3139 or fig|226186.12.peg.1902

L-isoleucine degradation I
1. S 3 methyl 2 oxopentanoate NAD plus 2 oxidoreductase CoA methylbutanoylating, EC 1.2.1.-, 1.2.1.25
   CoA + 3MOP + NAD -> CO2 + NADH + 2-Methylbutyryl-CoA  (cytosol_0)
   Genes: unknown gene

L-leucine degradation I
1. 4 methyl 2 oxopentanoate NAD plus oxidoreductase CoA mehtylpropanoylating, EC 1.2.1.25
   CoA + NAD + 4MOP -> CO2 + Isovaleryl-CoA + NADH  (cytosol_0)
   Genes: unknown gene

Lipid A-core biosynthesis (E. coli K-12)
1. heptosyltransferase I (LPS core synthesis), EC 2.4.-.-
   3 H+ + ADP-L-glycero-D-manno-heptose + kdo2-lipid a -> ADP + heptosyl-kdo2-lipidA  (cytosol_0)
   Genes: unknown gene
2. heptosyltransferase II (LPS core synthesis), EC 2.-.-.-
   ADP-L-glycero-D-manno-heptose + heptosyl-kdo2-lipidA -> heptosyl-heptosyl-kdo2-lipidA + ADP  (cytosol_0)
   Genes: unknown gene

heptadecane biosynthesis
1. stearate acyl carrier protein ligase, EC 6.2.1.20
   Octadecanoyl-ACP + AMP + PPi + 2 H+ -> ACP + ocdca + ATP  (cytosol_0)
   Genes: unknown gene